EMBL GEMs Oscillatoria nigro viridis PCC 7112: Citric Acid Cycle
Organism: Oscillatoria nigro viridis PCC 7112
6 reactions and 6 genes.
The model file names no subsystems; reactions are grouped by the subsystem or pathway that their identifiers have in BiGG, VMH, KEGG or MetaCyc, so a group may be only a fragment of its pathway.

reaction | equation | compartment | EC | gene rule | PMID
Malate dehydrogenase | L-Malate + NAD+ <=> H+ + NADH + Oxaloacetate | cytosol | 1.1.1.37 | WP_015178121.1 | -
Citrate synthase | Acetyl-CoA + H2O + Oxaloacetate => Citrate + CoA + H+ | cytosol | 2.3.3.3 | WP_015176021.1 | -
ATP-Citrate lyase | ATP + Citrate + CoA => Acetyl-CoA + ADP + Oxaloacetate + Phosphate | cytosol | 4.1.3.6 | - | -
Aconitase | Citrate <=> Isocitrate | cytosol | 4.2.1.3 | WP_015178125.1 | -
Isocitrate dehydrogenase (NADP) | Isocitrate + NADP+ <=> 2-Oxoglutarate + CO2 + NADPH | cytosol | 1.1.1.42 | WP_015177937.1 | -
Succinyl-CoA synthetase (ADP-forming) | ATP + CoA + Succinate <=> ADP + Phosphate + Succinyl-CoA | cytosol | 6.2.1.5 | WP_015177288.1 and WP_015177289.1 | -

Genes: WP_015178125.1, WP_015176021.1, WP_015177937.1, WP_015178121.1, WP_015177288.1, WP_015177289.1